cholesterol degradation to androstenedione III (anaerobic) in Brevundimonas naejangsanensis
Subsystem of Brevundimonas-naejangsanensis (paromita98/RECONSTRUCTION-OF-GENOME-SCALE-METABOLIC-MODEL), a genome-scale metabolic model of Brevundimonas naejangsanensis. It holds 3 reactions and 2 genes.

1. (2S)-2-Methylacyl-CoA 2-epimerase, EC 5.1.99.4
   (2S)-2-Methylacyl-CoA ⇌ (2R)-2-Methylacyl-CoA  (cytosol)
   Genes: NZ_CP032707_1_1622960_1621908 or NZ_CP032707_1_194281_193253
   KEGG R04729; MetaNetX MNXR109085

2. 3alpha,7alpha-dihydroxy-5beta-cholestanoyl-CoA 25-epimerase, EC 5.1.99.4
   (25R)-3alpha,7alpha-Dihydroxy-5beta-cholestanoyl-CoA ⇌ (25S)-3alpha,7alpha-Dihydroxy-5beta-cholestanoyl-CoA  (cytosol)
   Genes: NZ_CP032707_1_1622960_1621908 or NZ_CP032707_1_194281_193253
   KEGG R08739; MetaNetX MNXR112243

3. 3alpha,7alpha,12alpha-trihydroxy-5beta-cholestan-26-oyl-CoA25-epimerase, EC 5.1.99.4
   3 H+ + (25R)-3alpha,7alpha,12alpha-Trihydroxy-5beta-cholestan-26-oyl-CoA ⇌ (25S)-3alpha,7alpha,12alpha-Trihydroxy-5beta-cholestan-26-oyl-CoA  (cytosol)
   Genes: NZ_CP032707_1_1622960_1621908 or NZ_CP032707_1_194281_193253
   KEGG R08734; MetaNetX MNXR112240